Pathway: Metabolic pathways - Aminipila luticellarii (part 5 of 5)
KEGG pathway amij01100
Organism: Aminipila luticellarii (Prokaryotes > Bacteria > Clostridia > Aminipila)
Derived from the reference map by orthology, which does not show that the pathway is active here.

## Further reactions
* Indole-3-acetaldehyde <=> Indole-3-acetate. Indole-3-acetaldehyde + NAD+ + H2O <=> Indole-3-acetate + NADH + H+ (R02678, EC 1.2.1.3). Catalysed by aldehyde dehydrogenase (NAD+): EQM06_07530.
* L-Formylkynurenine <=> Formylanthranilate. L-Formylkynurenine + H2O <=> Formylanthranilate + L-Alanine (R03936, EC 3.7.1.3). Catalysed by kynureninase: kynU.
* Anthranilate <=> L-Kynurenine. L-Kynurenine + H2O <=> Anthranilate + L-Alanine (R00987, EC 3.7.1.3). Catalysed by kynureninase: kynU.
* 3-Hydroxyanthranilate <=> Cinnavalininate. 2 3-Hydroxyanthranilate + 4 Oxygen <=> Cinnavalininate + 2 Superoxide + 2 Hydrogen peroxide + 2 H+ (R02670, EC 1.11.1.6). Catalysed by catalase: EQM06_06470.
* Nicotinate D-ribonucleotide <=> Nicotinate. Nicotinate D-ribonucleotide + Diphosphate + ADP + Orthophosphate <=> Nicotinate + 5-Phospho-alpha-D-ribose 1-diphosphate + ATP + H2O + H+ (R01724, EC 6.3.4.21). Catalysed by nicotinate phosphoribosyltransferase: EQM06_09840.
* Nicotinate D-ribonucleotide <=> Deamino-NAD+. Deamino-NAD+ + H2O <=> AMP + Nicotinate D-ribonucleotide (R03004, EC 3.6.1.22, 3.6.1.9). Catalysed by NAD+ diphosphatase: EQM06_11485; nucleoside triphosphate diphosphatase: EQM06_04350.
* Nicotinate D-ribonucleotide <=> Nicotinate D-ribonucleoside. Nicotinate D-ribonucleotide + H2O <=> Nicotinate D-ribonucleoside + Orthophosphate (R03346, EC 3.1.3.5). Catalysed by 5'/3'-nucleotidase: surE.
* Nicotinate D-ribonucleoside <=> Nicotinate. Nicotinate D-ribonucleoside + Orthophosphate <=> Nicotinate + alpha-D-Ribose 1-phosphate + H+ (R02295, EC 2.4.2.1). Catalysed by purine-nucleoside phosphorylase: deoD.
* NAD+ <=> NADP+. ATP + NAD+ <=> ADP + NADP+ (R00104, EC 2.7.1.23). Catalysed by NAD+ kinase: EQM06_04985.
* NAD+ <=> Nicotinamide. NAD+ + Histone N6-acetyl-L-lysine + H2O <=> Nicotinamide + Histone-L-lysine + O-Acetyl-ADP-ribose + H+ (R10633, EC 2.3.1.286). Catalysed by NAD-dependent protein deacetylase/lipoamidase: EQM06_12155.
* NAD+ <=> Nicotinamide. NAD+ + Protein N6-acetyl-L-lysine + H2O <=> Nicotinamide + Protein lysine + O-Acetyl-ADP-ribose + H+ (R10634, EC 2.3.1.286). Catalysed by NAD-dependent protein deacetylase/lipoamidase: EQM06_12155.
* dGDP <=> dGTP. dGTP + Pyruvate <=> dGDP + Phosphoenolpyruvate (R01858, EC 2.7.1.40). Catalysed by pyruvate kinase: pyk.
* dCDP <=> dCMP. ATP + dCMP <=> ADP + dCDP (R01665, EC 2.7.4.25). Catalysed by CMP/dCMP kinase: EQM06_07375.
* 1,4-beta-D-Mannan <=> D-Mannose. 1,4-beta-D-Mannan + (n-1) H2O <=> n D-Mannose (R01332, EC 3.2.1.78). Catalysed by mannan endo-1,4-beta-mannosidase: EQM06_04055.
* L-Alanine <=> D-Alanine (R00401, EC 5.1.1.1). Catalysed by alanine racemase: alr (EQM06_00470), alr (EQM06_03750).
* Formate <=> CO2. Formate + NAD+ <=> H+ + CO2 + NADH (R00519, EC 1.17.1.9). Catalysed by formate dehydrogenase major subunit: EQM06_07165.
* L-Citrulline <=> L-Arginine. L-Arginine + H2O <=> L-Citrulline + Ammonia (R00552, EC 3.5.3.6). Catalysed by arginine deiminase: arcA (EQM06_05050), EQM06_11740.
* O-Phospho-L-serine <=> L-Cysteine. O-Phospho-L-serine + Hydrogen sulfide <=> L-Cysteine + Orthophosphate (R07274, EC 2.5.1.47). Catalysed by cysteine synthase: cysK.
* Thymine <=> Thymidine. Thymidine + Orthophosphate <=> Thymine + 2-Deoxy-D-ribose 1-phosphate (R01570, EC 2.4.2.2). Catalysed by pyrimidine-nucleoside phosphorylase: EQM06_07100.
* Thymidine <=> dTMP. ATP + Thymidine <=> ADP + dTMP (R01567, EC 2.7.1.21). Catalysed by thymidine kinase: EQM06_08050.
* dTTP <=> dTMP. dTTP + H2O <=> dTMP + Diphosphate (R11323, EC 3.6.1.9, 3.6.1.-). Catalysed by nucleoside triphosphate diphosphatase: EQM06_04350; nucleoside triphosphate pyrophosphatase: maf.
* Thymidine <=> dTMP. dTMP + H2O <=> Thymidine + Orthophosphate (R01569, EC 3.1.3.5). Catalysed by 5'/3'-nucleotidase: surE.
* 3-Oxopimeloyl-CoA <=> Glutaryl-CoA. 3-Oxopimeloyl-CoA + CoA <=> Glutaryl-CoA + Acetyl-CoA (R05586, EC 2.3.1.16). Catalysed by acetyl-CoA acyltransferase: EQM06_12630.
* Biotin <=> Biotinyl-5'-AMP. ATP + Biotin <=> Diphosphate + Biotinyl-5'-AMP (R01074, EC 6.3.4.15). Catalysed by BirA family transcriptional regulator, biotin operon repressor / biotin---[acetyl-CoA-carboxylase] ligase: EQM06_10365.
* Biotinyl-5'-AMP <=> Holo-[carboxylase]. Biotinyl-5'-AMP + Apo-[carboxylase] <=> AMP + Holo-[carboxylase] (R05145, EC 6.3.4.15). Catalysed by BirA family transcriptional regulator, biotin operon repressor / biotin---[acetyl-CoA-carboxylase] ligase: EQM06_10365.
* HCO3- <=> CO2. HCO3- + H+ <=> CO2 + H2O (R10092, EC 4.2.1.1). Catalysed by carbonic anhydrase: EQM06_02920.
* S-Adenosyl-L-homocysteine <=> S-Inosyl-L-homocysteine. S-Adenosyl-L-homocysteine + H2O <=> S-Inosyl-L-homocysteine + Ammonia (R00193, EC 3.5.4.28). Catalysed by 5-methylthioadenosine/S-adenosylhomocysteine deaminase: EQM06_04340.
* Tetrahydrobiopterin <=> 7,8-Dihydrobiopterin. Tetrahydrobiopterin + NADP+ <=> 7,8-Dihydrobiopterin + NADPH + H+ (R11765, EC 1.5.1.3). Catalysed by dihydrofolate reductase: EQM06_10075.
* Propanoate <=> Propanoyl phosphate. ATP + Propanoate <=> ADP + Propanoyl phosphate (R01353, EC 2.7.2.1). Catalysed by acetate kinase: EQM06_05960.
* D-Tagatose 6-phosphate <=> D-Tagatose 1,6-bisphosphate. D-Tagatose 6-phosphate + ATP <=> D-Tagatose 1,6-bisphosphate + ADP (R03236, EC 2.7.1.11). Catalysed by 6-phosphofructokinase 1: pfkA.
* D-Tagatose 6-phosphate <=> D-Tagatose 1,6-bisphosphate. CTP + D-Tagatose 6-phosphate <=> CDP + D-Tagatose 1,6-bisphosphate (R03237, EC 2.7.1.11). Catalysed by 6-phosphofructokinase 1: pfkA.
* D-Tagatose 6-phosphate <=> D-Tagatose 1,6-bisphosphate. UTP + D-Tagatose 6-phosphate <=> UDP + D-Tagatose 1,6-bisphosphate (R03238, EC 2.7.1.11). Catalysed by 6-phosphofructokinase 1: pfkA.
* D-Tagatose 6-phosphate <=> D-Tagatose 1,6-bisphosphate. ITP + D-Tagatose 6-phosphate <=> IDP + D-Tagatose 1,6-bisphosphate (R03239, EC 2.7.1.11). Catalysed by 6-phosphofructokinase 1: pfkA.
* 4-Aminobutyraldehyde <=> 4-Aminobutanoate. 4-Aminobutyraldehyde + NADP+ + H2O <=> 4-Aminobutanoate + NADPH + H+ (R01986, EC 1.2.1.3). Catalysed by aldehyde dehydrogenase (NAD+): EQM06_07530.
* 4-Aminobutyraldehyde <=> 4-Aminobutanoate. 4-Aminobutyraldehyde + NAD+ + H2O <=> 4-Aminobutanoate + NADH + H+ (R02549, EC 1.2.1.3). Catalysed by aldehyde dehydrogenase (NAD+): EQM06_07530.
* 3'-Phosphoadenylyl sulfate <=> Adenylyl sulfate. 3'-Phosphoadenylyl sulfate + H2O <=> Adenylyl sulfate + Orthophosphate (R00508, EC 3.1.3.7). Catalysed by bifunctional oligoribonuclease and PAP phosphatase NrnA: EQM06_07665.
* sn-Glycerol 3-phosphate <=> Glycerone phosphate. sn-Glycerol 3-phosphate + NAD+ <=> Glycerone phosphate + NADH + H+ (R00842, EC 1.1.1.94). Catalysed by glycerol-3-phosphate dehydrogenase (NAD(P)+): EQM06_03805.
* sn-Glycerol 3-phosphate <=> Glycerone phosphate. sn-Glycerol 3-phosphate + NADP+ <=> Glycerone phosphate + NADPH + H+ (R00844, EC 1.1.1.94). Catalysed by glycerol-3-phosphate dehydrogenase (NAD(P)+): EQM06_03805.
* sn-Glycerol 3-phosphate <=> Glycerol. ATP + Glycerol <=> ADP + sn-Glycerol 3-phosphate (R00847, EC 2.7.1.30). Catalysed by glycerol kinase: glpK (EQM06_05120).
* sn-Glycerol 3-phosphate <=> 1-Acyl-sn-glycerol 3-phosphate. Acyl phosphate + sn-Glycerol 3-phosphate <=> 1-Acyl-sn-glycerol 3-phosphate + Orthophosphate (R12241, EC 2.3.1.275). Catalysed by acyl phosphate:glycerol-3-phosphate acyltransferase: plsY (EQM06_03800).
* 1,2-Diacyl-sn-glycerol <=> Phosphatidate. ATP + 1,2-Diacyl-sn-glycerol <=> ADP + Phosphatidate (R02240, EC 2.7.1.107). Catalysed by diacylglycerol kinase (ATP): EQM06_03700.
* 1,2-Diacyl-sn-glycerol <=> 3-D-Glucosyl-1,2-diacylglycerol. UDP-glucose + 1,2-Diacyl-sn-glycerol <=> UDP + 3-D-Glucosyl-1,2-diacylglycerol (R02689, EC 2.4.1.315). Catalysed by processive 1,2-diacylglycerol beta-glucosyltransferase: EQM06_06795.
* 3-D-Glucosyl-1,2-diacylglycerol <=> Diglucosyldiacylglycerol. 3-D-Glucosyl-1,2-diacylglycerol + UDP-glucose <=> Diglucosyldiacylglycerol + UDP (R04377, EC 2.4.1.315). Catalysed by processive 1,2-diacylglycerol beta-glucosyltransferase: EQM06_06795.
* Diglucosyldiacylglycerol <=> Glycerophosphoglycoglycerolipid. Phosphatidylglycerol + Diglucosyldiacylglycerol <=> 1,2-Diacyl-sn-glycerol + Glycerophosphoglycoglycerolipid (R05081, EC 2.7.8.20). Catalysed by lipoteichoic acid synthase: EQM06_07600.
* 1,2-Diacyl-sn-glycerol <=> 1,2-Diacyl-3-alpha-D-glucosyl-sn-glycerol. UDP-glucose + 1,2-Diacyl-sn-glycerol <=> UDP + 1,2-Diacyl-3-alpha-D-glucosyl-sn-glycerol (R10850, EC 2.4.1.337). Catalysed by 1,2-diacylglycerol 3-alpha-glucosyltransferase: EQM06_11545.
* alpha-Kojibiosyldiacylglycerol <=> Glycerophosphoglycoglycerolipid. Phosphatidylglycerol + alpha-Kojibiosyldiacylglycerol <=> 1,2-Diacyl-sn-glycerol + Glycerophosphoglycoglycerolipid (R10849, EC 2.7.8.20). Catalysed by lipoteichoic acid synthase: EQM06_07600.
* Ethanolamine <=> Acetaldehyde. Ethanolamine <=> Acetaldehyde + Ammonia (R00749, EC 4.3.1.7). Catalysed by ethanolamine ammonia-lyase large subunit: EQM06_11400; ethanolamine ammonia-lyase small subunit: EQM06_11395; ethanolamine utilization protein EutA: eutA (EQM06_11405).
* CDP-diacylglycerol <=> Phosphatidylglycerophosphate. CDP-diacylglycerol + sn-Glycerol 3-phosphate <=> CMP + Phosphatidylglycerophosphate (R01801, EC 2.7.8.5). Catalysed by CDP-diacylglycerol---glycerol-3-phosphate 3-phosphatidyltransferase: pgsA (EQM06_05990).
* Cardiolipin <=> Phosphatidylglycerol. 2 Phosphatidylglycerol <=> Cardiolipin + Glycerol (R07390, EC 2.7.8.-). Catalysed by cardiolipin synthase A/B: cls (EQM06_03975).
* D-Glucose 6-phosphate <=> D-Fructose 6-phosphate (R00771, EC 5.3.1.9). Catalysed by glucose-6-phosphate isomerase: EQM06_01085.
* D-Ornithine <=> (2R,4S)-2,4-Diaminopentanoate (R02461, EC 5.4.3.5). Catalysed by D-ornithine 4,5-aminomutase subunit beta: EQM06_12580; D-ornithine 4,5-aminomutase subunit alpha: EQM06_12585.
* (2R,4S)-2,4-Diaminopentanoate <=> 2-Amino-4-oxopentanoic acid. (2R,4S)-2,4-Diaminopentanoate + H2O + NAD+ <=> 2-Amino-4-oxopentanoic acid + Ammonia + NADH + H+ (R04200, EC 1.4.1.12, 1.4.1.26). Catalysed by 2,4-diaminopentanoate dehydrogenase: EQM06_12600.
* (2R,4S)-2,4-Diaminopentanoate <=> 2-Amino-4-oxopentanoic acid. (2R,4S)-2,4-Diaminopentanoate + NADP+ + H2O <=> 2-Amino-4-oxopentanoic acid + NADPH + Ammonia + H+ (R04201, EC 1.4.1.12). Catalysed by 2,4-diaminopentanoate dehydrogenase: EQM06_12600.
* D-Ornithine <=> Putrescine. D-Ornithine <=> Putrescine + CO2 (R12304, EC 4.1.1.116). Catalysed by D-ornithine/D-lysine decarboxylase: EQM06_04195.
* Cys-Gly <=> Glycine + L-Cysteine. Cys-Gly + H2O <=> L-Cysteine + Glycine (R00899, EC 3.4.13.-). Catalysed by dipeptidase D: EQM06_04070, EQM06_05890, EQM06_11695, EQM06_11820.
* R-S-Cysteinylglycine <=> S-Substituted L-cysteine. R-S-Cysteinylglycine + H2O <=> S-Substituted L-cysteine + Glycine (R04951, EC 3.4.13.-). Catalysed by dipeptidase D: EQM06_04070, EQM06_05890, EQM06_11695, EQM06_11820.
* Glutathione disulfide <=> Glutathione. Hydrogen peroxide + 2 Glutathione <=> Glutathione disulfide + 2 H2O (R00274, EC 1.11.1.9). Catalysed by glutathione peroxidase: EQM06_00555.
* L-Fuculose 1-phosphate <=> Glycerone phosphate. L-Fuculose 1-phosphate <=> Glycerone phosphate + (S)-Lactaldehyde (R02262, EC 4.1.2.17). Catalysed by L-fuculose-phosphate aldolase: EQM06_00155.
* Nitroalkane <=> Nitrite. Ethylnitronate + Oxygen + Reduced FMN <=> Acetaldehyde + Nitrite + FMN + H2O (R00025, EC 1.13.12.16). Catalysed by nitronate monooxygenase: EQM06_11510.
* L-Asparagine <=> L-Aspartate. ATP + L-Aspartate + Ammonia <=> AMP + Diphosphate + L-Asparagine (R00483, EC 6.3.1.1). Catalysed by aspartate--ammonia ligase: EQM06_07880.
* L-Asparagine <=> L-Aspartate. L-Asparagine + H2O <=> L-Aspartate + Ammonia (R00485, EC 3.5.1.1). Catalysed by L-asparaginase: EQM06_10160.
* ITP <=> IMP. ITP + H2O <=> IMP + Diphosphate (R00720, EC 3.6.1.66). Catalysed by XTP/dITP diphosphohydrolase: EQM06_01355; nucleoside triphosphate diphosphatase: EQM06_04350.
* D-Ribose <=> D-Ribose 5-phosphate. ATP + D-Ribose <=> ADP + D-Ribose 5-phosphate (R01051, EC 2.7.1.15). Catalysed by ribokinase: EQM06_00160.
* ADP-ribose <=> D-Ribose 5-phosphate. ADP-ribose + H2O <=> AMP + D-Ribose 5-phosphate (R01054, EC 3.6.1.13, 3.6.1.-). Catalysed by ADP-ribose diphosphatase: EQM06_03605.
* Butanal <=> Butanoyl-CoA. Butanal + CoA + NAD+ <=> Butanoyl-CoA + NADH + H+ (R01172, EC 1.2.1.10). Catalysed by acetaldehyde dehydrogenase (acetylating): EQM06_03515, EQM06_11380.
* O-Acetyl-L-homoserine <=> L-Homocysteine. O-Acetyl-L-homoserine + Hydrogen sulfide <=> L-Homocysteine + Acetate (R01287, EC 2.5.1.49). Catalysed by O-acetylhomoserine (thiol)-lyase: EQM06_02395, EQM06_04800.
* Cob(I)alamin <=> Cobamide coenzyme. ATP + Cob(I)alamin <=> Triphosphate + Cobamide coenzyme (R01492, EC 2.5.1.154, 2.5.1.17). Catalysed by ethanolamine utilization cobalamin adenosyltransferase: EQM06_11365; cob(I)alamin adenosyltransferase: EQM06_04020.
* Deoxycytidine <=> dCMP. dCMP + H2O <=> Deoxycytidine + Orthophosphate (R01664, EC 3.1.3.5). Catalysed by 5'/3'-nucleotidase: surE.
* Butanoylphosphate <=> Butanoic acid. ATP + Butanoic acid <=> ADP + Butanoylphosphate (R01688, EC 2.7.2.7). Catalysed by butyrate kinase: buk (EQM06_02705), buk (EQM06_03835).
* Butanoic acid <=> Butanoyl-CoA. Butanoyl-CoA + Acetate <=> Butanoic acid + Acetyl-CoA (R01179, EC 2.8.3.8). Catalysed by acetate CoA/acetoacetate CoA-transferase alpha subunit: EQM06_02260, EQM06_11625, EQM06_12645; acetate CoA/acetoacetate CoA-transferase beta subunit: EQM06_02265, EQM06_11620, EQM06_12640.
* (R)-S-Lactoylglutathione <=> (R)-Lactate. (R)-S-Lactoylglutathione + H2O <=> Glutathione + (R)-Lactate (R01736, EC 3.1.2.6). Catalysed by hydroxyacylglutathione hydrolase: EQM06_06320, EQM06_08245.
* O-Acetyl-L-homoserine <=> L-Homoserine. Acetyl-CoA + L-Homoserine <=> CoA + O-Acetyl-L-homoserine (R01776, EC 2.3.1.31). Catalysed by homoserine O-succinyltransferase/O-acetyltransferase: metA.
* O-Acetyl-L-homoserine <=> L-Homocysteine. O-Acetyl-L-homoserine + Thiosulfate + Thioredoxin + H+ <=> L-Homocysteine + Sulfite + Thioredoxin disulfide + Acetate (R02026). Catalysed by O-acetylhomoserine (thiol)-lyase: EQM06_02395, EQM06_04800.
* Imidazole-4-acetaldehyde <=> Imidazole-4-acetate. Imidazole-4-acetaldehyde + NAD+ + H2O <=> Imidazole-4-acetate + NADH + H+ (R04065, EC 1.2.1.3). Catalysed by aldehyde dehydrogenase (NAD+): EQM06_07530.
* Nicotinamide-beta-riboside <=> Nicotinamide. Nicotinamide-beta-riboside + Orthophosphate <=> Nicotinamide + alpha-D-Ribose 1-phosphate (R02294, EC 2.4.2.1). Catalysed by purine-nucleoside phosphorylase: deoD.
* Nicotinamide-beta-riboside <=> Nicotinamide D-ribonucleotide. Nicotinamide D-ribonucleotide + H2O <=> Nicotinamide-beta-riboside + Orthophosphate (R02323, EC 3.1.3.5). Catalysed by 5'/3'-nucleotidase: surE.
* Nicotinamide D-ribonucleotide <=> NAD+. NAD+ + H2O <=> AMP + Nicotinamide D-ribonucleotide (R00103, EC 3.6.1.22, 3.6.1.9). Catalysed by NAD+ diphosphatase: EQM06_11485; nucleoside triphosphate diphosphatase: EQM06_04350.
* Nicotinamide D-ribonucleotide <=> NAD+. ATP + Nicotinamide D-ribonucleotide <=> Diphosphate + NAD+ (R00137, EC 2.7.7.18). Catalysed by nicotinate-nucleotide adenylyltransferase: nadD.
* Deoxycytidine <=> Deoxyuridine. Deoxycytidine + H2O <=> Deoxyuridine + Ammonia (R02485, EC 3.5.4.5). Catalysed by cytidine deaminase: cdd.
* Deoxyuridine <=> dUMP. ATP + Deoxyuridine <=> ADP + dUMP (R02099, EC 2.7.1.21). Catalysed by thymidine kinase: EQM06_08050.
* Deoxyuridine <=> dUMP. dUMP + H2O <=> Deoxyuridine + Orthophosphate (R02102, EC 3.1.3.5). Catalysed by 5'/3'-nucleotidase: surE.
* Deoxyuridine <=> Uracil. Deoxyuridine + Orthophosphate <=> Uracil + 2-Deoxy-D-ribose 1-phosphate (R02484, EC 2.4.2.2, 2.4.2.1). Catalysed by pyrimidine-nucleoside phosphorylase: EQM06_07100; purine-nucleoside phosphorylase: deoD.
* (R)-S-Lactoylglutathione <=> Methylglyoxal. (R)-S-Lactoylglutathione <=> Glutathione + Methylglyoxal (R02530, EC 4.4.1.5). Catalysed by lactoylglutathione lyase: EQM06_03405, EQM06_10405.
* beta-D-Fructose 6-phosphate <=> alpha-D-Glucose 6-phosphate. alpha-D-Glucose 6-phosphate <=> beta-D-Fructose 6-phosphate (R02740, EC 5.3.1.9). Catalysed by glucose-6-phosphate isomerase: EQM06_01085.
* 2-Deoxy-D-ribose 1-phosphate <=> 2-Deoxy-D-ribose 5-phosphate (R02749, EC 5.4.2.7). Catalysed by phosphopentomutase: EQM06_07105.
* 2-Deoxy-D-ribose 5-phosphate <=> D-Glyceraldehyde 3-phosphate. 2-Deoxy-D-ribose 5-phosphate <=> D-Glyceraldehyde 3-phosphate + Acetaldehyde (R01066, EC 4.1.2.4). Catalysed by deoxyribose-phosphate aldolase: deoC (EQM06_08865).
* 2-Deoxy-D-ribose 5-phosphate <=> Deoxyribose. 2-Deoxy-D-ribose 5-phosphate + ADP <=> Deoxyribose + ATP (R02750, EC 2.7.1.15). Catalysed by ribokinase: EQM06_00160.
* 3-Oxoacyl-[acyl-carrier protein] <=> (3R)-3-Hydroxyacyl-[acyl-carrier protein]. (3R)-3-Hydroxyacyl-[acyl-carrier protein] + NADP+ <=> 3-Oxoacyl-[acyl-carrier protein] + NADPH + H+ (R02767, EC 1.1.1.100). Catalysed by 3-oxoacyl-[acyl-carrier protein] reductase: fabG.
* (3R)-3-Hydroxyacyl-[acyl-carrier protein] <=> trans-2,3-Dehydroacyl-[acyl-carrier protein]. (3R)-3-Hydroxyacyl-[acyl-carrier protein] <=> trans-2,3-Dehydroacyl-[acyl-carrier protein] + H2O (R10208, EC 4.2.1.59). Catalysed by 3-hydroxyacyl-[acyl-carrier-protein] dehydratase: fabZ.
* UDP-N-acetylmuramoyl-L-alanine <=> UDP-N-acetylmuramoyl-L-alanyl-D-glutamate. ATP + UDP-N-acetylmuramoyl-L-alanine + D-Glutamate <=> ADP + Orthophosphate + UDP-N-acetylmuramoyl-L-alanyl-D-glutamate (R02783, EC 6.3.2.9). Catalysed by UDP-N-acetylmuramoylalanine--D-glutamate ligase: EQM06_08810.
* UDP-N-acetylmuramoyl-L-alanyl-gamma-D-glutamyl-L-lysine <=> UDPMurNAc(oyl-L-Ala-D-gamma-Glu-L-Lys-D-Ala-D-Ala). ATP + UDP-N-acetylmuramoyl-L-alanyl-gamma-D-glutamyl-L-lysine + D-Alanyl-D-alanine <=> ADP + Orthophosphate + UDPMurNAc(oyl-L-Ala-D-gamma-Glu-L-Lys-D-Ala-D-Ala) (R04573, EC 6.3.2.10). Catalysed by UDP-N-acetylmuramoyl-tripeptide--D-alanyl-D-alanine ligase: EQM06_08820.
* UDPMurNAc(oyl-L-Ala-D-gamma-Glu-L-Lys-D-Ala-D-Ala) <=> MurAc(oyl-L-Ala-D-gamma-Glu-L-Lys-D-Ala-D-Ala)-diphospho-undecaprenol. UDPMurNAc(oyl-L-Ala-D-gamma-Glu-L-Lys-D-Ala-D-Ala) + di-trans,poly-cis-Undecaprenyl phosphate <=> UMP + MurAc(oyl-L-Ala-D-gamma-Glu-L-Lys-D-Ala-D-Ala)-diphospho-undecaprenol (R05629, EC 2.7.8.13). Catalysed by phospho-N-acetylmuramoyl-pentapeptide-transferase: EQM06_08815.
* MurAc(oyl-L-Ala-D-gamma-Glu-L-Lys-D-Ala-D-Ala)-diphospho-undecaprenol <=> Undecaprenyl-diphospho-N-acetylmuramoyl-(N-acetylglucosamine)-L-alanyl-gamma-D-glutamyl-L-lysyl-D-alanyl-D-alanine. MurAc(oyl-L-Ala-D-gamma-Glu-L-Lys-D-Ala-D-Ala)-diphospho-undecaprenol + UDP-N-acetyl-alpha-D-glucosamine <=> Undecaprenyl-diphospho-N-acetylmuramoyl-(N-acetylglucosamine)-L-alanyl-gamma-D-glutamyl-L-lysyl-D-alanyl-D-alanine + UDP (R05662, EC 2.4.1.227). Catalysed by UDP-N-acetylglucosamine--N-acetylmuramyl-(pentapeptide) pyrophosphoryl-undecaprenol N-acetylglucosamine transferase: murG.
* XTP <=> Xanthosine 5'-phosphate. XTP + H2O <=> Xanthosine 5'-phosphate + Diphosphate (R02720, EC 3.6.1.66). Catalysed by XTP/dITP diphosphohydrolase: EQM06_01355.
* Pantetheine <=> Pantetheine 4'-phosphate. ATP + Pantetheine <=> ADP + Pantetheine 4'-phosphate (R02971, EC 2.7.1.33). Catalysed by type III pantothenate kinase: EQM06_10260.
* Vinylacetyl-CoA <=> Crotonoyl-CoA (R03031, EC 5.3.3.3). Catalysed by 4-hydroxybutyryl-CoA dehydratase / vinylacetyl-CoA-Delta-isomerase: EQM06_00080, EQM06_05020.
* 3-Mercaptolactate <=> Mercaptopyruvate. 3-Mercaptolactate + NAD+ <=> Mercaptopyruvate + NADH + H+ (R03104, EC 1.1.1.27). Catalysed by L-lactate dehydrogenase: EQM06_04780.
* UDP-N-acetylmuramoyl-L-alanine <=> UDP-N-acetylmuramate. ATP + UDP-N-acetylmuramate + L-Alanine <=> ADP + Orthophosphate + UDP-N-acetylmuramoyl-L-alanine (R03193, EC 6.3.2.8). Catalysed by UDP-N-acetylmuramate--alanine ligase: EQM06_04310.
* 4-Trimethylammoniobutanal <=> 4-Trimethylammoniobutanoate. 4-Trimethylammoniobutanal + NAD+ + H2O <=> 4-Trimethylammoniobutanoate + NADH + H+ (R03283, EC 1.2.1.3). Catalysed by aldehyde dehydrogenase (NAD+): EQM06_07530.
* 3'-AMP <=> Adenosine. 3'-AMP + H2O <=> Adenosine + Orthophosphate (R01562, EC 3.1.3.6). Catalysed by 5'/3'-nucleotidase: surE.
* 3'-UMP <=> Uridine. 3'-UMP + H2O <=> Uridine + Orthophosphate (R01877, EC 3.1.3.6). Catalysed by 5'/3'-nucleotidase: surE.
* Carbamate <=> Carbamoyl phosphate. ATP + Carbamate <=> ADP + Carbamoyl phosphate (R01395, EC 2.7.2.2, 6.3.5.5). Catalysed by carbamate kinase: arcC; carbamoyl-phosphate synthase large subunit: carB; carbamoyl-phosphate synthase small subunit: carA.
* D-Allose 6-phosphate <=> D-Allulose 6-phosphate (R09030, EC 5.3.1.6). Catalysed by ribose 5-phosphate isomerase B: rpiB.
* Glutaminyl-tRNA <=> L-Glutamine. ATP + L-Glutamine + tRNA(Gln) <=> AMP + Diphosphate + Glutaminyl-tRNA (R03652, EC 6.1.1.18). Catalysed by glutaminyl-tRNA synthetase: EQM06_12040.
* 3'-CMP <=> Cytidine. 3'-CMP + H2O <=> Cytidine + Orthophosphate (R02370, EC 3.1.3.6). Catalysed by 5'/3'-nucleotidase: surE.
* 2-Methylbut-2-enoyl-CoA <=> (S)-2-Methylbutanoyl-CoA. (S)-2-Methylbutanoyl-CoA + Acceptor <=> 2-Methylbut-2-enoyl-CoA + Reduced acceptor (R03172, EC 1.3.8.1). Catalysed by butyryl-CoA dehydrogenase: EQM06_07260.
* 5-Hydroxyindoleacetaldehyde <=> 5-Hydroxyindoleacetate. 5-Hydroxyindoleacetaldehyde + NAD+ + H2O <=> 5-Hydroxyindoleacetate + H+ + NADH (R04903, EC 1.2.1.3). Catalysed by aldehyde dehydrogenase (NAD+): EQM06_07530.
* L-Selenocystathionine <=> Selenohomocysteine. L-Selenocystathionine + H2O <=> Selenohomocysteine + Ammonia + Pyruvate (R04941, EC 4.4.1.13). Catalysed by cysteine-S-conjugate beta-lyase: EQM06_06590.
* Selenohomocysteine <=> L-Selenomethionine. Selenohomocysteine + 5-Methyltetrahydropteroyltri-L-glutamate <=> L-Selenomethionine + Tetrahydropteroyltri-L-glutamate (R09365, EC 2.1.1.13). Catalysed by 5-methyltetrahydrofolate--homocysteine methyltransferase: EQM06_02405.
* L-Selenomethionine <=> Selenomethionyl-tRNA(Met). ATP + L-Selenomethionine + tRNA(Met) <=> AMP + Diphosphate + Selenomethionyl-tRNA(Met) (R04773, EC 6.1.1.10). Catalysed by methionyl-tRNA synthetase: metG (EQM06_10350).
* Guanosine 3'-phosphate <=> Guanosine. Guanosine 3'-phosphate + H2O <=> Guanosine + Orthophosphate (R02148, EC 3.1.3.6). Catalysed by 5'/3'-nucleotidase: surE.
* trans-3-Chloroacrylic acid <=> trans-3-Chloroallyl aldehyde. trans-3-Chloroallyl aldehyde + H2O <=> trans-3-Chloroacrylic acid + 2 H+ (R05237, EC 1.2.1.3). Catalysed by aldehyde dehydrogenase (NAD+): EQM06_07530.
* cis-3-Chloroacrylic acid <=> cis-3-Chloroallyl aldehyde. cis-3-Chloroallyl aldehyde + H2O <=> cis-3-Chloroacrylic acid + 2 H+ (R05238, EC 1.2.1.3). Catalysed by aldehyde dehydrogenase (NAD+): EQM06_07530.
* Chloroacetic acid <=> Chloroacetaldehyde. Chloroacetaldehyde + NAD+ + H2O <=> Chloroacetic acid + NADH + H+ (R05286, EC 1.2.1.3). Catalysed by aldehyde dehydrogenase (NAD+): EQM06_07530.
* Cobalt-precorrin 3 <=> Cobalt-precorrin 4. Cobalt-precorrin 3 + S-Adenosyl-L-methionine <=> Cobalt-precorrin 4 + S-Adenosyl-L-homocysteine (R05809, EC 2.1.1.131). Catalysed by precorrin-3B C17-methyltransferase / cobalt-factor III methyltransferase: cobJ.
* L-Allothreonine <=> Glycine. L-Allothreonine <=> Glycine + Acetaldehyde (R06171, EC 4.1.2.48). Catalysed by threonine aldolase: EQM06_09105.
* (S)-2-Aminobutanoate <=> 2-Oxobutanoate. (S)-2-Aminobutanoate + 2-Oxoglutarate <=> 2-Oxobutanoate + L-Glutamate (R10991, EC 2.6.1.42). Catalysed by branched-chain amino acid aminotransferase: EQM06_08280.
* Acyl-[acyl-carrier protein] <=> Acyl phosphate. Acyl-[acyl-carrier protein] + Orthophosphate <=> Acyl phosphate + Acyl-carrier protein (R12240, EC 2.3.1.274). Catalysed by phosphate acyltransferase: plsX (EQM06_03775).
* Acyl-[acyl-carrier protein] + Malonyl-[acyl-carrier protein] <=> 3-Oxoacyl-[acyl-carrier protein] + CO2 + Acyl-carrier protein (R02768, EC 2.3.1.179). Catalysed by 3-oxoacyl-[acyl-carrier-protein] synthase II: fabF.

## Other genes on the map
* atpB (EQM06_12000): ATP synthase F0 subunit A [K02108]
* atpF (EQM06_11990): ATP synthase F0 subunit B [K02109]
* atpE (EQM06_11995): ATP synthase F0 subunit C [K02110]
* EQM06_11980: F0F1 ATP synthase subunit alpha [K02111; EC 7.1.2.2, 7.2.2.1]
* atpD (EQM06_11970): F0F1 ATP synthase subunit beta [K02112; EC 7.1.2.2, 7.2.2.1]
* atpH (EQM06_11985): ATP synthase F1 subunit delta [K02113]
* EQM06_11965: F0F1 ATP synthase subunit epsilon [K02114]
* atpG (EQM06_11975): ATP synthase F1 subunit gamma [K02115]
* EQM06_04265: penicillin-binding protein [K05364]
* EQM06_07195: hypothetical protein [K05366; EC 2.4.99.28, 3.4.16.4]
* EQM06_07310: hypothetical protein [K05515; EC 3.4.16.4]
* EQM06_01380: D-alanyl-D-alanine carboxypeptidase [K07258; EC 3.4.16.4]
* EQM06_02875: D-alanyl-D-alanine carboxypeptidase [K07258; EC 3.4.16.4]
* EQM06_07065: D-alanyl-D-alanine carboxypeptidase [K07258; EC 3.4.16.4]
* EQM06_11910: D-alanyl-D-alanine carboxypeptidase [K07258; EC 3.4.16.4]
* EQM06_10665: D-alanyl-D-alanine carboxypeptidase family protein [K07260; EC 3.4.17.14]
* EQM06_08830: PASTA domain-containing protein [K08384]
* EQM06_05825: hypothetical protein [K28013; EC 4.3.1.12]

## Modules complete in this genome
* Lysine biosynthesis, DAP dehydrogenase pathway, aspartate => lysine (M00526)
* Valine/isoleucine biosynthesis, pyruvate => valine / 2-oxobutanoate => isoleucine (M00019)
* Cysteine biosynthesis, serine => cysteine (M00021)
* C10-C20 isoprenoid biosynthesis, bacteria (M00364)
* Histidine biosynthesis, PRPP => histidine (M00026)
* De novo pyrimidine biosynthesis, glutamine (+ PRPP) => UMP (M00051)
* beta-Oxidation, acyl-CoA synthesis (M00086)
* Histidine degradation, histidine => N-formiminoglutamate => glutamate (M00045)
* Citrate cycle, first carbon oxidation, oxaloacetate => 2-oxoglutarate (M00010)
* Glycolysis, core module involving three-carbon compounds (M00002)
* Gluconeogenesis, oxaloacetate => fructose-6P (M00003)
* PRPP biosynthesis, ribose-5P => PRPP (M00005)
* Proline biosynthesis, glutamate => proline (M00015)
* Coenzyme A biosynthesis, pantothenate => CoA (M00120)
* Cobalamin biosynthesis, cobyrinate a,c-diamide => cobalamin (M00122)
* C5 isoprenoid biosynthesis, non-mevalonate pathway (M00096)
* Isoleucine biosynthesis, threonine => 2-oxobutanoate => isoleucine (M00570)
* F-type ATPase, prokaryotes and chloroplasts (M00157)
* Phosphate acetyltransferase-acetate kinase pathway, acetyl-CoA => acetate (M00579)
* Leucine biosynthesis, 2-oxoisovalerate => 2-oxoisocaproate (M00432)
* Fatty acid biosynthesis, elongation (M00083)
* Pyruvate oxidation, pyruvate => acetyl-CoA (M00307)
* Arginine biosynthesis, ornithine => arginine (M00844)

## Related pathways
* Glycolysis / Gluconeogenesis; Citrate cycle (TCA cycle); Pentose phosphate pathway; Pentose and glucuronate interconversions; Fructose and mannose metabolism; Galactose metabolism; Ascorbate and aldarate metabolism; Fatty acid biosynthesis; Fatty acid degradation; Oxidative phosphorylation; Arginine biosynthesis; Purine metabolism; Pyrimidine metabolism; Alanine, aspartate and glutamate metabolism; Glycine, serine and threonine metabolism; Monobactam biosynthesis; Cysteine and methionine metabolism; Valine, leucine and isoleucine degradation; Valine, leucine and isoleucine biosynthesis; Lysine biosynthesis; Lysine degradation; Arginine and proline metabolism; Carbapenem biosynthesis; Histidine metabolism; Tyrosine metabolism; Phenylalanine metabolism; Benzoate degradation; Tryptophan metabolism; Phenylalanine, tyrosine and tryptophan biosynthesis; Novobiocin biosynthesis; beta-Alanine metabolism; Taurine and hypotaurine metabolism; Selenocompound metabolism; Cyanoamino acid metabolism; D-Amino acid metabolism; Glutathione metabolism; Starch and sucrose metabolism; Amino sugar and nucleotide sugar metabolism; Lipopolysaccharide biosynthesis; O-Antigen nucleotide sugar biosynthesis; Exopolysaccharide biosynthesis; Peptidoglycan biosynthesis; Teichoic acid biosynthesis; Glycerolipid metabolism; Glycerophospholipid metabolism; alpha-Linolenic acid metabolism; Pyruvate metabolism; Chloroalkane and chloroalkene degradation; Glyoxylate and dicarboxylate metabolism; Nitrotoluene degradation; Propanoate metabolism; Butanoate metabolism; C5-Branched dibasic acid metabolism; One carbon pool by folate; Methane metabolism; Carbon fixation by Calvin cycle; Other carbon fixation pathways; Thiamine metabolism; Riboflavin metabolism; Vitamin B6 metabolism; Nicotinate and nicotinamide metabolism; Pantothenate and CoA biosynthesis; Biotin metabolism; Folate biosynthesis; Porphyrin metabolism; Terpenoid backbone biosynthesis; Pinene, camphor and geraniol degradation; Nitrogen metabolism; Sulfur metabolism
